A KEGG organism pathway
Organism: Ehrlichia chaffeensis Heartland (Prokaryotes > Bacteria > Alphaproteobacteria > Ehrlichia)
Derived from the reference map by orthology, which does not show that the pathway is active here.

Reactions
  Malonyl-CoA + Acyl-carrier protein => Malonyl-[acyl-carrier protein]. Malonyl-CoA + Acyl-carrier protein <=> CoA + Malonyl-[acyl-carrier protein] (R01626, EC 2.3.1.39). Catalysed by [acyl-carrier-protein] S-malonyltransferase: fabD (ECHHL_0192).
  Apo-[acyl-carrier protein] => Acyl-carrier protein. CoA + Apo-[acyl-carrier protein] <=> Adenosine 3',5'-bisphosphate + Acyl-carrier protein (R01625, EC 2.7.8.7). Catalysed by holo-[acyl-carrier protein] synthase: acpS (ECHHL_0656).

Other genes on the map
  ECHHL_0778: putative acyl carrier protein [K02078]

Name of this pathway: Mycolic acid biosynthesis - Ehrlichia chaffeensis Heartland
KEGG pathway echa00074
Class: Metabolism > Lipid metabolism
